One subsystem of AOryzifermentans (Anna-cell/mimeco), a genome-scale metabolic model of an organism or community that the file does not name: 20 reactions and 4 genes.

reaction | equation | compartment | EC | gene rule | PMID
2-phospho-D-glycerate hydro-lyase (phosphoenolpyruvate-forming) | 2-Phospho-D-glycerate ⇌ H2O + Phosphoenolpyruvate | cytosol | 4.2.1.11 | WP_035351467.1 | -
ATP:pyruvate 2-O-phosphotransferase | H+ + ADP + Phosphoenolpyruvate → Pyruvate + ATP | cytosol | 2.7.1.40 | WP_006117137.1 | -
GTP:pyruvate 2-O-phosphotransferase | H+ + Phosphoenolpyruvate + GDP → Pyruvate + GTP | cytosol | 2.7.1.40 | WP_006117137.1 | -
CTP:pyruvate 2-O-phosphotransferase | H+ + Phosphoenolpyruvate + CDP → Pyruvate + CTP | cytosol | 2.7.1.40 | WP_006117137.1 | -
UTP:pyruvate 2-O-phosphotransferase | H+ + UDP + Phosphoenolpyruvate → Pyruvate + UTP | cytosol | 2.7.1.40 | WP_006117137.1 | -
ITP:pyruvate 2-O-phosphotransferase | H+ + Phosphoenolpyruvate + IDP → Pyruvate + ITP | cytosol | 2.7.1.40 | WP_006117137.1 | -
dATP:pyruvate 2-O-phosphotransferase | H+ + Phosphoenolpyruvate + dADP → Pyruvate + dATP | cytosol | 2.7.1.40 | WP_006117137.1 | -
dGTP:pyruvate 2-O-phosphotransferase | H+ + Phosphoenolpyruvate + dGDP → Pyruvate + dGTP | cytosol | 2.7.1.40 | WP_006117137.1 | -
NTP:pyruvate O2-phosphotransferase | H+ + Phosphoenolpyruvate + NDP → Pyruvate + NTP | cytosol | 2.7.1.40 | WP_006117137.1 | -
D-glucose-6-phosphate aldose-ketose-isomerase | D-glucose-6-phosphate ⇌ D-fructose-6-phosphate | cytosol | 5.3.1.9 | - | -
beta-D-Glucose 6-phosphate ketol-isomerase | beta-D-Glucose 6-phosphate ⇌ D-fructose-6-phosphate | cytosol | 5.3.1.9 | - | -
D-fructose-1,6-bisphosphate D-glyceraldehyde-3-phosphate-lyase (glycerone-phosphate-forming) | D-fructose-1,6-bisphosphate ⇌ Glycerone-phosphate + Glyceraldehyde3-phosphate | cytosol | 4.1.2.13, 4.1.2.7 | - | -
D-glyceraldehyde-3-phosphate aldose-ketose-isomerase | Glyceraldehyde3-phosphate ⇌ Glycerone-phosphate | cytosol | 5.3.1.1 | WP_089178954.1 | -
Sedoheptulose 1,7-bisphosphate D-glyceraldehyde-3-phosphate-lyase | Sedoheptulose 1,7-bisphosphate ⇌ Glycerone-phosphate + D-Erythrose4-phosphate | cytosol | 4.1.2.13, 4.1.2.7 | - | -
D-Fructose 1-phosphate D-glyceraldehyde-3-phosphate-lyase | D-fructose-1-phosphate ⇌ Glycerone-phosphate + D-Glyceraldehyde | cytosol | 4.1.2.13, 4.1.2.7 | - | -
beta-D-fructose-1,6-bisphosphate D-glyceraldehyde-3-phosphate-lyase (glycerone-phosphate-forming) | 1,6-di-O-phosphonato-beta-D-fructofuranose ⇌ Glycerone-phosphate + Glyceraldehyde3-phosphate | cytosol | 4.1.2.13, 4.1.2.7 | - | -
2-Phospho-D-glycerate 2,3-phosphomutase | 2-Phospho-D-glycerate ⇌ 3-Phosphoglycerate | cytosol | 5.4.2.12 | WP_089178852.1 | -
alpha-D-Glucose 6-phosphate ketol-isomerase | D-glucose-6-phosphate ⇌ beta-D-Glucose 6-phosphate | cytosol | 5.3.1.9 | - | -
3-Phospho-D-erythronate hydro-lyase | 3-Phospho-D-erythronate ⇌ H2O + Phosphoenol-4-deoxy-3-tetrulosonate | cytosol | 4.2.1.11 | WP_035351467.1 | -
alpha-D-Glucose 6-phosphate ketol-isomerase | 6-O-phosphonato-alpha-D-glucopyranose ⇌ 6-O-phosphonato-beta-D-fructofuranose | cytosol | 5.3.1.9 | - | -

Subsystem: glycolysis V (Pyrococcus)